A KEGG organism pathway
Organism: Achromobacter sp. ES-001 (Prokaryotes > Bacteria > Betaproteobacteria > Achromobacter)
Projected from a reference pathway through KEGG orthologs, so not all of it need apply to this organism.

Reaction sequence 1:
1. Chorismate <=> 4-Hydroxybenzoate. 4-Hydroxybenzoate + Pyruvate <=> Chorismate (R01302, EC 4.1.3.40). Catalysed by chorismate lyase: KYT87_10975.
2. 4-Hydroxybenzoate + all-trans-Polyprenyl diphosphate => 4-Hydroxy-3-polyprenylbenzoate. all-trans-Polyprenyl diphosphate + 4-Hydroxybenzoate <=> 4-Hydroxy-3-polyprenylbenzoate + Diphosphate (R05000, EC 2.5.1.39). Catalysed by 4-hydroxybenzoate polyprenyltransferase: ubiA (KYT87_28930).
3. 4-Hydroxy-3-polyprenylbenzoate => 2-Polyprenylphenol. 2-Polyprenylphenol + CO2 <=> 4-Hydroxy-3-polyprenylbenzoate (R04985, EC 4.1.1.98). Catalysed by 4-hydroxy-3-polyprenylbenzoate decarboxylase: KYT87_22920; flavin prenyltransferase: KYT87_26985.
4. 2-Polyprenylphenol => 2-Polyprenyl-6-hydroxyphenol. 2-Polyprenylphenol + NADPH + H+ + Oxygen <=> 2-Polyprenyl-6-hydroxyphenol + NADP+ + H2O (R08768, EC 1.14.13.240). Catalysed by 2-polyprenylphenol 6-hydroxylase: KYT87_01680.
5. 2-Polyprenyl-6-hydroxyphenol => 2-Polyprenyl-6-methoxyphenol. 2-Polyprenyl-6-hydroxyphenol + S-Adenosyl-L-methionine <=> 2-Polyprenyl-6-methoxyphenol + S-Adenosyl-L-homocysteine (R08769, EC 2.1.1.222). Catalysed by 2-polyprenyl-6-hydroxyphenyl methylase / 3-demethylubiquinone-9 3-methyltransferase: ubiG (KYT87_07295).
6. 2-Polyprenyl-6-methoxyphenol => 2-Methoxy-6-all-trans-polyprenyl-1,4-benzoquinol. 2-Polyprenyl-6-methoxyphenol + Oxygen <=> 2-Methoxy-6-all-trans-polyprenyl-1,4-benzoquinol + H2O (R12658, EC 1.14.13.-). Catalysed by 2-octaprenyl-6-methoxyphenol hydroxylase: KYT87_04470.
7. 2-Methoxy-6-all-trans-polyprenyl-1,4-benzoquinol => 5-Methoxy-2-methyl-3-(all-trans-polyprenyl)benzene-1,4-diol. S-Adenosyl-L-methionine + 2-Methoxy-6-all-trans-polyprenyl-1,4-benzoquinol <=> S-Adenosyl-L-homocysteine + 5-Methoxy-2-methyl-3-(all-trans-polyprenyl)benzene-1,4-diol (R09737, EC 2.1.1.201). Catalysed by demethylmenaquinone methyltransferase / 2-methoxy-6-polyprenyl-1,4-benzoquinol methylase: ubiE (KYT87_02140).
8. 5-Methoxy-2-methyl-3-(all-trans-polyprenyl)benzene-1,4-diol => 3-Demethylubiquinol. 5-Methoxy-2-methyl-3-(all-trans-polyprenyl)benzene-1,4-diol + Reduced acceptor + Oxygen <=> 3-Demethylubiquinol + Acceptor + H2O (R12067, EC 1.14.99.60). Catalysed by 3-demethoxyubiquinol 3-hydroxylase: coq7 (KYT87_25300).
9. 3-Demethylubiquinol => Ubiquinol. S-Adenosyl-L-methionine + 3-Demethylubiquinol <=> S-Adenosyl-L-homocysteine + Ubiquinol (R12657, EC 2.1.1.64). Catalysed by 2-polyprenyl-6-hydroxyphenyl methylase / 3-demethylubiquinone-9 3-methyltransferase: ubiG.

Reaction sequence 2:
1. Chorismate <=> 4-Hydroxybenzoate. Reaction R01302 (KYT87_10975), as in step 1 of reaction sequence 1.
2. 4-Hydroxybenzoate + all-trans-Polyprenyl diphosphate => 4-Hydroxy-3-polyprenylbenzoate. Reaction R05000 (ubiA), as in step 2 of reaction sequence 1.
3. 4-Hydroxy-3-polyprenylbenzoate => 2-Polyprenylphenol. Reaction R04985 (KYT87_22920, KYT87_26985), as in step 3 of reaction sequence 1.
4. 2-Polyprenylphenol => 2-Polyprenyl-6-hydroxyphenol. 2-Polyprenylphenol + Prephenate + Acceptor <=> 2-Polyprenyl-6-hydroxyphenol + Phenylpyruvate + CO2 + Reduced acceptor (R13439, EC 1.97.1.15). Catalysed by 2-(all-trans-polyprenyl)phenol 6-hydroxylase (prephenate) UbiU: KYT87_15415; 2-(all-trans-polyprenyl)phenol 6-hydroxylase (prephenate) UbiV: KYT87_15410.
5. 2-Polyprenyl-6-hydroxyphenol => 2-Polyprenyl-6-methoxyphenol. Reaction R08769 (ubiG), as in step 5 of reaction sequence 1.
6. 2-Polyprenyl-6-methoxyphenol => 2-Methoxy-6-all-trans-polyprenyl-1,4-benzoquinol. 2-Polyprenyl-6-methoxyphenol + Prephenate + Acceptor <=> 2-Methoxy-6-all-trans-polyprenyl-1,4-benzoquinol + Phenylpyruvate + CO2 + Reduced acceptor (R13440, EC 1.97.1.15). Catalysed by 2-(all-trans-polyprenyl)phenol 6-hydroxylase (prephenate) UbiU: KYT87_15415; 2-(all-trans-polyprenyl)phenol 6-hydroxylase (prephenate) UbiV: KYT87_15410.
7. 2-Methoxy-6-all-trans-polyprenyl-1,4-benzoquinol => 5-Methoxy-2-methyl-3-(all-trans-polyprenyl)benzene-1,4-diol. Reaction R09737 (ubiE), as in step 7 of reaction sequence 1.
8. 5-Methoxy-2-methyl-3-(all-trans-polyprenyl)benzene-1,4-diol => 3-Demethylubiquinol. 5-Methoxy-2-methyl-3-(all-trans-polyprenyl)benzene-1,4-diol + Prephenate + Acceptor <=> 3-Demethylubiquinol + Phenylpyruvate + CO2 + Reduced acceptor (R13441, EC 1.97.1.15). Catalysed by 2-(all-trans-polyprenyl)phenol 6-hydroxylase (prephenate) UbiU: KYT87_15415; 2-(all-trans-polyprenyl)phenol 6-hydroxylase (prephenate) UbiV: KYT87_15410.
9. 3-Demethylubiquinol => Ubiquinol. Reaction R12657 (ubiG), as in step 9 of reaction sequence 1.

Further reactions:
* Demethylmenaquinol => Menaquinol. Demethylmenaquinol + S-Adenosyl-L-methionine <=> Menaquinol + S-Adenosyl-L-homocysteine (R09736, EC 2.1.1.163). Catalysed by demethylmenaquinone methyltransferase / 2-methoxy-6-polyprenyl-1,4-benzoquinol methylase: ubiE.
* Links 2-Polyprenyl-3-methyl-6-methoxy-1,4-benzoquinone and 2-Polyprenyl-3-methyl-5-hydroxy-6-methoxy-1,4-benzoquinone. 2-Polyprenyl-3-methyl-6-methoxy-1,4-benzoquinone + Reduced acceptor + Oxygen <=> 2-Polyprenyl-3-methyl-5-hydroxy-6-methoxy-1,4-benzoquinone + Acceptor + H2O (R08775, EC 1.14.13.-). Catalysed by 3-demethoxyubiquinol 3-hydroxylase: coq7.
* 3-(4-Hydroxyphenyl)pyruvate => Homogentisate. 3-(4-Hydroxyphenyl)pyruvate + Oxygen <=> Homogentisate + CO2 (R02521, EC 1.13.11.27). Catalysed by 4-hydroxyphenylpyruvate dioxygenase: hppD (KYT87_03300).
* 4-Hydroxybenzoyl-CoA => 4-Hydroxybenzoate. 4-Hydroxybenzoyl-CoA + H2O <=> 4-Hydroxybenzoate + CoA (R01301, EC 3.1.2.23). Catalysed by 4-hydroxybenzoyl-CoA thioesterase: KYT87_02435.
* 2-Polyprenyl-6-methoxyphenol + Oxygen <=> 2-Polyprenyl-6-methoxy-1,4-benzoquinone + H2O (R08773, EC 1.14.13.-). Catalysed by 2-octaprenyl-6-methoxyphenol hydroxylase: KYT87_04470.
* 2-Polyprenyl-6-methoxy-1,4-benzoquinone + S-Adenosyl-L-methionine <=> 2-Polyprenyl-3-methyl-6-methoxy-1,4-benzoquinone + S-Adenosyl-L-homocysteine (R08774). Catalysed by demethylmenaquinone methyltransferase / 2-methoxy-6-polyprenyl-1,4-benzoquinol methylase: ubiE.

Other genes on the map:
* KYT87_15405: SCP2 sterol-binding domain-containing protein [K24843]

Name of this pathway: Ubiquinone and other terpenoid-quinone biosynthesis - Achromobacter sp. ES-001
KEGG pathway acha00130
Class: Metabolism > Metabolism of cofactors and vitamins

Ubiquinone (UQ), also called coenzyme Q, and plastoquinone (PQ) are electron carriers in oxidative phosphorylation and photosynthesis, respectively. The quinoid nucleus of ubiquinone is derived from the shikimate pathway; 4-hydroxybenzoate is directly formed from chorismate in bacteria, while it can be formed from either chorismate or tyrosine in yeast. The following biosynthesis of terpenoid moiety involves reactions of prenylation, decarboxylation, and three hydroxylations alternating with three methylations. The order of these reactions are somewhat different between bacteria and yeast. Phylloquinone (vitamin K1), menaquinone (vitamin K2), and tocopherol (vitamin E) are fat-soluble vitamins. Phylloquinone is a compound present in all photosynthetic plants serving as a cofactor for photosystem I-mediated electron transport. Menaquinone is an obligatory component of the electron-transfer pathway in bacteria.

Modules complete in this genome:
* Ubiquinone biosynthesis, prokaryotes, chorismate (+ polyprenyl-PP) => ubiquinol (M00117)
* Ubiquinone biosynthesis, O2-independent, prokaryotes, chorismate (+ polyprenyl-PP) => ubiquinol (M00989)
